Organism: Mus musculus
Category: Metabolic

## Summary
A triglyceride (TG, triacylglycerol, TAG, or triacylglyceride) is an ester derived from glycerol and three fatty acids. Triglycerides are the main constituents of body fat in humans and other animals, as well as vegetable fat. They are also present in the blood to enable the bidirectional transference of adipose fat and blood glucose from the liver, and are a major component of human skin oils (Wikipedia). De novo biosynthesis of triglycerides is also known as the phosphatidic acid pathway, and it is mainly associated with the liver and adipose tissue. All membrane-localized enzymes are coloured dark green in the image. First, dihydroxyacetone phosphate (or glycerone phosphate) from glycolysis is used by the cytosolic enzyme glycerol-3-phosphate dehydrogenase [NAD(+)] to synthesize sn-glycerol 3-phosphate. Second, the mitochondrial outer membrane enzyme glycerol-3-phosphate acyltransferase esterifies an acyl-group to the sn-1 position of sn-glycerol 3-phosphate to form 1-acyl-sn-glycerol 3-phosphate (lysophosphatidic acid or LPA). The next three steps are localized to the endoplasmic reticulum membrane. The enzyme 1-acyl-sn-glycerol-3-phosphate acyltransferase converts LPA into phosphatidic acid (1,2-diacyl-sn-glycerol 3-phosphate) by esterifying an acyl-group to the sn-2 position of the glycerol backbone. Next, magnesium-dependent phosphatidate phosphatase catalyzes the conversion of phosphatidic acid into diacylglycerol. Last, the enzyme diacylglycerol O-acyltransferase synthesizes triacylglycerol from diacylglycerol and a fatty acyl-CoA.

## Reactions and transport
1. NADH + Dihydroxyacetone phosphate + Hydrogen Ion => NAD + Glycerol 3-phosphate; catalysed by Glycerol-3-phosphate dehydrogenase [NAD(+)], cytoplasmic (Gpd1)
2. Glycerol 3-phosphate + cis-Vaccenoyl-CoA => Coenzyme A + LPA(18:1(11Z)/0:0); catalysed by Glycerol-3-phosphate acyltransferase 1, mitochondrial (Gpam)
3. Transport: LPA(18:1(11Z)/0:0) [Mitochondrial Outer Membrane] => LPA(18:1(11Z)/0:0) [Endoplasmic Reticulum Membrane]
4. Dihomo-gamma-Linolenoyl-CoA + LPA(18:1(11Z)/0:0) => Coenzyme A + PA(18:1(11Z)/20:3(8Z,11Z,14Z)); catalysed by 1-acyl-sn-glycerol-3-phosphate acyltransferase beta (Agpat2)
5. Water + PA(18:1(11Z)/20:3(8Z,11Z,14Z)) => DG(18:1(11Z)/20:3(8Z,11Z,14Z)/0:0) + Phosphate; catalysed by Phosphatidate phosphatase LPIN1 (Lpin1)
6. Docosahexaenoyl-CoA + DG(18:1(11Z)/20:3(8Z,11Z,14Z)/0:0) => Coenzyme A + TG(18:1(11Z)/20:3(8Z,11Z,14Z)/22:6(4Z,7Z,10Z,13Z,16Z,19Z)); catalysed by Diacylglycerol O-acyltransferase 1 (Dgat1)

## Linked pathways
Glycolysis via Dihydroxyacetone phosphate

## Proteins
Diacylglycerol O-acyltransferase 1 (Dgat1, Q9Z2A7); Glycerol-3-phosphate acyltransferase 1, mitochondrial (Gpam, Q61586); Phosphatidate phosphatase LPIN1 (Lpin1, Q91ZP3); 1-acyl-sn-glycerol-3-phosphate acyltransferase beta (Agpat2, Q8K3K7); Glycerol-3-phosphate dehydrogenase [NAD(+)], cytoplasmic (Gpd1, P13707)

## Metabolites
Coenzyme A; DG(18:1(11Z)/20:3(8Z,11Z,14Z)/0:0); Dihomo-gamma-Linolenoyl-CoA; Dihydroxyacetone phosphate; Docosahexaenoyl-CoA; Glycerol 3-phosphate; Hydrogen Ion; LPA(18:1(11Z)/0:0); NAD; NADH; PA(18:1(11Z)/20:3(8Z,11Z,14Z)); Phosphate; TG(18:1(11Z)/20:3(8Z,11Z,14Z)/22:6(4Z,7Z,10Z,13Z,16Z,19Z)); Water; cis-Vaccenoyl-CoA

Pathway: De Novo Triacylglycerol Biosynthesis TG(18:1(11Z)/20:3(8Z,11Z,14Z)/22:6(4Z,7Z,10Z,13Z,16Z,19Z)) (SMP0066292, PW067302)